Purine metabolism - Rhodococcus sp. M8-50
KEGG pathway rhos00230
Organism: Rhodococcus sp. M8-50 (Prokaryotes > Bacteria > Actinomycetota > Rhodococcus)
Genes are placed on KEGG's reference pathway by orthology. The organism may not use every step.
Only part of this genome's gene assignments is listed here.
Class: Metabolism > Nucleotide metabolism

[De novo purine biosynthesis, PRPP + glutamine => IMP (module M00048, complete in this genome)]
1) 5-Phospho-alpha-D-ribose 1-diphosphate + L-Glutamine => 5-Phosphoribosylamine. 5-Phosphoribosylamine + Diphosphate + L-Glutamate <=> L-Glutamine + 5-Phospho-alpha-D-ribose 1-diphosphate + H2O (R01072, EC 2.4.2.14). Catalysed by amidophosphoribosyltransferase: purF (QWW67_22675).
2) 5-Phosphoribosylamine => 5'-Phosphoribosylglycinamide. ATP + 5-Phosphoribosylamine + Glycine <=> ADP + Orthophosphate + 5'-Phosphoribosylglycinamide (R04144, EC 6.3.4.13). Catalysed by phosphoribosylamine---glycine ligase: purD (QWW67_22040).
3) 5'-Phosphoribosylglycinamide => 5'-Phosphoribosyl-N-formylglycinamide. 10-Formyltetrahydrofolate + 5'-Phosphoribosylglycinamide <=> Tetrahydrofolate + 5'-Phosphoribosyl-N-formylglycinamide (R04325, EC 2.1.2.2). Catalysed by phosphoribosylglycinamide formyltransferase 1: purN (QWW67_24370).
4) 5'-Phosphoribosyl-N-formylglycinamide => 2-(Formamido)-N1-(5'-phosphoribosyl)acetamidine. ATP + 5'-Phosphoribosyl-N-formylglycinamide + L-Glutamine + H2O <=> ADP + Orthophosphate + 2-(Formamido)-N1-(5'-phosphoribosyl)acetamidine + L-Glutamate (R04463, EC 6.3.5.3). Catalysed by phosphoribosylformylglycinamidine synthase subunit PurS: purS (QWW67_22595); phosphoribosylformylglycinamidine synthase subunit PurQ / glutaminase: purQ (QWW67_22600); phosphoribosylformylglycinamidine synthase subunit PurL: purL (QWW67_22655).
5) 2-(Formamido)-N1-(5'-phosphoribosyl)acetamidine => Aminoimidazole ribotide. ATP + 2-(Formamido)-N1-(5'-phosphoribosyl)acetamidine <=> ADP + Orthophosphate + Aminoimidazole ribotide (R04208, EC 6.3.3.1). Catalysed by phosphoribosylformylglycinamidine cyclo-ligase: purM (QWW67_22680).
6) Aminoimidazole ribotide => 5-Carboxyamino-1-(5-phospho-D-ribosyl)imidazole. Reaction R07404.
7) 5-Carboxyamino-1-(5-phospho-D-ribosyl)imidazole <=> 1-(5-Phospho-D-ribosyl)-5-amino-4-imidazolecarboxylate (R07405, EC 5.4.99.18). Catalysed by 5-(carboxyamino)imidazole ribonucleotide mutase: purE (QWW67_07060).
8) 1-(5-Phospho-D-ribosyl)-5-amino-4-imidazolecarboxylate <=> 1-(5'-Phosphoribosyl)-5-amino-4-(N-succinocarboxamide)-imidazole. Reaction R04591.
9) 1-(5'-Phosphoribosyl)-5-amino-4-(N-succinocarboxamide)-imidazole <=> 1-(5'-Phosphoribosyl)-5-amino-4-imidazolecarboxamide. 1-(5'-Phosphoribosyl)-5-amino-4-(N-succinocarboxamide)-imidazole <=> Fumarate + 1-(5'-Phosphoribosyl)-5-amino-4-imidazolecarboxamide (R04559, EC 4.3.2.2). Catalysed by adenylosuccinate lyase: purB (QWW67_22055).
10) 1-(5'-Phosphoribosyl)-5-amino-4-imidazolecarboxamide => 1-(5'-Phosphoribosyl)-5-formamido-4-imidazolecarboxamide. 10-Formyltetrahydrofolate + 1-(5'-Phosphoribosyl)-5-amino-4-imidazolecarboxamide <=> Tetrahydrofolate + 1-(5'-Phosphoribosyl)-5-formamido-4-imidazolecarboxamide (R04560, EC 2.1.2.3). Catalysed by phosphoribosylaminoimidazolecarboxamide formyltransferase / IMP cyclohydrolase: purH (QWW67_24375).
11) 1-(5'-Phosphoribosyl)-5-formamido-4-imidazolecarboxamide <=> IMP. IMP + H2O <=> 1-(5'-Phosphoribosyl)-5-formamido-4-imidazolecarboxamide (R01127, EC 3.5.4.10). Catalysed by phosphoribosylaminoimidazolecarboxamide formyltransferase / IMP cyclohydrolase: purH.

[Purine degradation, xanthine => urea (module M00546, complete in this genome)]
1) Xanthine => Urate. Reaction R02103 or R02107.
2) Urate => 5-Hydroxyisourate. Urate + Oxygen + H2O <=> 5-Hydroxyisourate + Hydrogen peroxide (R02106, EC 1.7.3.3). Catalysed by urate oxidase: pucL (QWW67_16000).
3) 5-Hydroxyisourate => 5-Hydroxy-2-oxo-4-ureido-2,5-dihydro-1H-imidazole-5-carboxylate. 5-Hydroxyisourate + H2O <=> 5-Hydroxy-2-oxo-4-ureido-2,5-dihydro-1H-imidazole-5-carboxylate (R06601, EC 3.5.2.17). Catalysed by 5-hydroxyisourate hydrolase: uraH (QWW67_16005).
4) 5-Hydroxy-2-oxo-4-ureido-2,5-dihydro-1H-imidazole-5-carboxylate => (S)-Allantoin. Reaction R06604.
5) (S)-Allantoin <=> Allantoate. (S)-Allantoin + H2O <=> Allantoate (R02425, EC 3.5.2.5). Catalysed by allantoinase: allB (QWW67_15895).
6) Allantoate <=> Urea. Allantoate + H2O <=> (S)-Ureidoglycolate + Urea (R02422, EC 3.5.3.4). Catalysed by allantoicase: alc (QWW67_15900).

[Adenine ribonucleotide biosynthesis, IMP => ADP,ATP (module M00049, complete in this genome)]
1) IMP => N6-(1,2-Dicarboxyethyl)-AMP. Reaction R01135.
2) N6-(1,2-Dicarboxyethyl)-AMP => AMP. N6-(1,2-Dicarboxyethyl)-AMP <=> Fumarate + AMP (R01083, EC 4.3.2.2). Catalysed by adenylosuccinate lyase: purB.
3) AMP <=> ADP. Reaction R00127 or R00333.
4) ADP <=> ATP. ATP + NDP <=> ADP + Nucleoside triphosphate (R00331, EC 2.7.4.6). Catalysed by nucleoside-diphosphate kinase: ndk (QWW67_00795).

[Guanine ribonucleotide biosynthesis, IMP => GDP,GTP (module M00050, partly present)]
1) IMP => Xanthosine 5'-phosphate. Reaction R01130.
2) Xanthosine 5'-phosphate => GMP. ATP + Xanthosine 5'-phosphate + Ammonia <=> AMP + Diphosphate + GMP (R01230, EC 6.3.5.2). Catalysed by GMP synthase (glutamine-hydrolysing): guaA (QWW67_07650). Alternatively: ATP + Xanthosine 5'-phosphate + L-Glutamine + H2O <=> AMP + Diphosphate + GMP + L-Glutamate (R01231, EC 6.3.5.2). Catalysed by GMP synthase (glutamine-hydrolysing): guaA.
3) GMP <=> GDP. ATP + GMP <=> ADP + GDP (R00332, EC 2.7.4.8). Catalysed by guanylate kinase: gmk (QWW67_02790).
4) GDP <=> GTP. ATP + GDP <=> ADP + GTP (R00330, EC 2.7.4.6). Catalysed by nucleoside-diphosphate kinase: ndk.

[Further reactions]
  Adenosine => Inosine. Adenosine + H2O <=> Inosine + Ammonia (R01560, EC 3.5.4.4). Catalysed by adenosine deaminase: QWW67_07390; purine-nucleoside/S-methyl-5'-thioadenosine phosphorylase / adenosine deaminase: pgeF (QWW67_05040).
  Inosine <=> Hypoxanthine. Inosine + Orthophosphate <=> Hypoxanthine + alpha-D-Ribose 1-phosphate (R01863, EC 2.4.2.1). Catalysed by purine-nucleoside/S-methyl-5'-thioadenosine phosphorylase / adenosine deaminase: pgeF.
  Guanosine <=> Guanine. Guanosine + Orthophosphate <=> Guanine + alpha-D-Ribose 1-phosphate (R02147, EC 2.4.2.1). Catalysed by purine-nucleoside/S-methyl-5'-thioadenosine phosphorylase / adenosine deaminase: pgeF.
  Hypoxanthine => IMP. IMP + Diphosphate <=> Hypoxanthine + 5-Phospho-alpha-D-ribose 1-diphosphate (R01132, EC 2.4.2.8). Catalysed by hypoxanthine phosphoribosyltransferase: hpt (QWW67_20790).
  dADP <=> dATP. ATP + dADP <=> ADP + dATP (R01137, EC 2.7.4.6). Catalysed by nucleoside-diphosphate kinase: ndk.
  Deoxyadenosine => Deoxyinosine. Deoxyadenosine + H2O <=> Deoxyinosine + Ammonia (R02556, EC 3.5.4.4). Catalysed by adenosine deaminase: QWW67_07390.
  Adenosine <=> Adenine. Adenosine + Orthophosphate <=> Adenine + alpha-D-Ribose 1-phosphate (R01561, EC 2.4.2.1). Catalysed by purine-nucleoside/S-methyl-5'-thioadenosine phosphorylase / adenosine deaminase: pgeF.
  Xanthine => Xanthosine 5'-phosphate. Xanthosine 5'-phosphate + Diphosphate <=> Xanthine + 5-Phospho-alpha-D-ribose 1-diphosphate (R02142, EC 2.4.2.8). Catalysed by hypoxanthine phosphoribosyltransferase: hpt.
  ATP => 3',5'-Cyclic AMP. ATP <=> 3',5'-Cyclic AMP + Diphosphate (R00089, EC 4.6.1.1). Catalysed by adenylate cyclase: QWW67_04145.
  Guanine => GMP. GMP + Diphosphate <=> Guanine + 5-Phospho-alpha-D-ribose 1-diphosphate (R01229, EC 2.4.2.8). Catalysed by hypoxanthine phosphoribosyltransferase: hpt.
  dGDP <=> dGTP. ATP + dGDP <=> ADP + dGTP (R01857, EC 2.7.4.6). Catalysed by nucleoside-diphosphate kinase: ndk.
  dGTP => dGMP. dGTP + H2O <=> dGMP + Diphosphate (R01855, EC 3.6.1.-). Catalysed by XTP/dITP diphosphohydrolase: rdgB (QWW67_00170).
  dGMP <=> dGDP. ATP + dGMP <=> ADP + dGDP (R02090, EC 2.7.4.8). Catalysed by guanylate kinase: gmk.
  N6-Succino-2-amino-2'-deoxyadenylate => dZMP. N6-Succino-2-amino-2'-deoxyadenylate <=> dZMP + Fumarate (R12851, EC 4.3.2.2). Catalysed by adenylosuccinate lyase: purB.
  dZMP => dZDP. dZMP + ATP <=> dZDP + ADP (R12852, EC 2.7.4.8). Catalysed by guanylate kinase: gmk.
  dZDP => dZTP. dZDP + ATP <=> dZTP + ADP (R12853, EC 2.7.4.6). Catalysed by nucleoside-diphosphate kinase: ndk.
  dGTP => Deoxyguanosine. dGTP + H2O <=> Deoxyguanosine + Triphosphate (R01856, EC 3.1.5.1). Catalysed by dGTPase: QWW67_05705.
  GTP => 3',5'-Cyclic GMP. GTP <=> 3',5'-Cyclic GMP + Diphosphate (R00434, EC 4.6.1.1). Catalysed by adenylate cyclase: QWW67_04145.
  IDP <=> ITP. ATP + IDP <=> ADP + ITP (R00722, EC 2.7.4.6). Catalysed by nucleoside-diphosphate kinase: ndk.
  ITP => IMP. ITP + H2O <=> IMP + Diphosphate (R00720, EC 3.6.1.66). Catalysed by XTP/dITP diphosphohydrolase: rdgB.
  alpha-D-Ribose 1-phosphate <=> D-Ribose 5-phosphate (R01057, EC 5.4.2.2). Catalysed by phosphoglucomutase: pgm (QWW67_06520).
  XTP => Xanthosine 5'-phosphate. XTP + H2O <=> Xanthosine 5'-phosphate + Diphosphate (R02720, EC 3.6.1.66). Catalysed by XTP/dITP diphosphohydrolase: rdgB.
  dIDP <=> dITP. ATP + dIDP <=> ADP + dITP (R03530, EC 2.7.4.6). Catalysed by nucleoside-diphosphate kinase: ndk.
  dITP => 2'-Deoxyinosine 5'-phosphate. dITP + H2O <=> 2'-Deoxyinosine 5'-phosphate + Diphosphate (R03531, EC 3.6.1.66). Catalysed by XTP/dITP diphosphohydrolase: rdgB.
  Sulfate => Adenylyl sulfate. ATP + Sulfate <=> Diphosphate + Adenylyl sulfate (R00529, EC 2.7.7.4). Catalysed by bifunctional enzyme CysN/CysC: cysC (QWW67_27985); sulfate adenylyltransferase subunit 2: cysD (QWW67_05860), cysD (QWW67_27980).
  Adenylyl sulfate => 3'-Phosphoadenylyl sulfate. ATP + Adenylyl sulfate <=> ADP + 3'-Phosphoadenylyl sulfate (R00509, EC 2.7.1.25). Catalysed by bifunctional enzyme CysN/CysC: cysC.

[Modules complete in this genome]
  De novo purine biosynthesis, PRPP + glutamine => IMP (M00048)
  Adenine ribonucleotide biosynthesis, IMP => ADP,ATP (M00049)
  Purine degradation, xanthine => urea (M00546)
